One subsystem of GCA_014931415.1 (dienerlab/2026_strain_course), a genome-scale metabolic model of an organism or community that the file does not name: 10 reactions and 6 genes.

reaction | equation | compartment | EC | gene rule | PMID
GTP 7,8-8,9-dihydrolase (diphosphate-forming) | 3 H2O + GTP -> PPi + 3 H+ + Formate + 2,5-Diamino-6-(5'-phosphoribosylamino)-4-pyrimidineone | cytosol | 3.5.4.25 | CP063121_1_1251 | -
2,5-Diamino-6-hydroxy-4-(5-phosphoribosylamino)-pyrimidine 2-aminohydrolase | H2O + H+ + 2,5-Diamino-6-(5'-phosphoribosylamino)-4-pyrimidineone -> NH3 + 5-Amino-6--5-phosphoribosylaminouracil | cytosol | 3.5.4.26 | CP063121_1_1771 | -
5-amino-6-(5-phosphoribitylamino)uracil:NADP+ 1'-oxidoreductase | NADP + 5-Amino-6--5-phosphoribitylaminouracil <-> H+ + NADPH + 5-Amino-6--5-phosphoribosylaminouracil | cytosol | 1.1.1.193 | CP063121_1_1771 | -
D-ribulose 5-phosphate formate-lyase (L-3,4-dihydroxybutan-2-one 4-phosphate-forming) | D-Ribulose5-phosphate -> H+ + Formate + 3-4-dihydroxy-2-butanone4-phosphate | cytosol | 4.1.99.12 | CP063121_1_628 | -
5-amino-6-(D-ribitylamino)uracil butanedionetransferase | 4--1-D-Ribitylamino-5-aminouracil + 3-4-dihydroxy-2-butanone4-phosphate <-> 2 H2O + Phosphate + H+ + 6-7-Dimethyl-8--1-D-ribityllumazine | cytosol | 2.5.1.78 | CP063121_1_1516 | -
6,7-Dimethyl-8-(1-D-ribityl)lumazine:6,7-dimethyl-8-(1-D-ribityl)lumazine 2,3-butanediyltransferase | H+ + 2 6-7-Dimethyl-8--1-D-ribityllumazine -> Riboflavin + 4--1-D-Ribitylamino-5-aminouracil | cytosol | 2.5.1.9 | CP063121_1_1672 | -
ATP:riboflavin 5'-phosphotransferase | Riboflavin + ATP -> H+ + ADP + FMN | cytosol | 2.7.1.26 | CP063121_1_305 | -
ATP:FMN adenylyltransferase | ATP + FMN <-> PPi + FAD | cytosol | 2.7.7.2 | CP063121_1_305 | -
2,5-diamino-6-ribitylamino-4(3H)-pyrimidinone 5'-phosphate deaminase | H2O + H+ + 2,5-diamino-6-ribitylamino-4(3H)-pyrimidinone 5'-phosphate -> NH3 + 5-Amino-6--5-phosphoribitylaminouracil | cytosol | 3.5.4.26 | CP063121_1_1771 | -
pyrimidine phosphatase | H2O + 5-Amino-6--5-phosphoribitylaminouracil -> Phosphate + 4--1-D-Ribitylamino-5-aminouracil | cytosol | 3.1.3.104 | - | -

Subsystem: flavin biosynthesis I (bacteria and plants)